One subsystem of C_difficile (behzadk/ParaGEM), a genome-scale metabolic model of an organism or community that the file does not name: 10 reactions and 12 genes.
The model file names no subsystems; reactions are grouped by the subsystem or pathway that their identifiers have in BiGG, VMH, KEGG or MetaCyc, so a group may be only a fragment of its pathway.

1. Allantoate amidinohydrolase  reversible, EC 3.5.3.4
   Allantoate + H2O ⇌ (-)-Ureidoglycolate + Urea  (cytosol)

2. 1-(5-phosphoribosyl)-5-[(5-phosphoribosylamino)methylideneamino)imidazole-4-carboxamide isomerase, EC 5.3.1.16
   1-(5-Phosphoribosyl)-5-[(5-phosphoribosylamino)methylideneamino]imidazole-4-carboxamide ⇌ 5-[(5-phospho-1-deoxyribulos-1-ylamino)methylideneamino]-1-(5-phosphoribosyl)imidazole-4-carboxamide  (cytosol)
   Genes: CAJ68417_1

3. Imidazole-glycerol-3-phosphate synthase, EC 4.1.3.-
   L-Glutamine + 5-[(5-phospho-1-deoxyribulos-1-ylamino)methylideneamino]-1-(5-phosphoribosyl)imidazole-4-carboxamide → 5-Amino-1-(5-Phospho-D-ribosyl)imidazole-4-carboxamide + D-erythro-1-(Imidazol-4-yl)glycerol 3-phosphate + L-Glutamate + H+  (cytosol)
   Genes: CAJ68416_1 and CAJ68418_1

4. Imidazoleglycerol-phosphate dehydratase, EC 4.2.1.19
   D-erythro-1-(Imidazol-4-yl)glycerol 3-phosphate → H2O + 3-(Imidazol-4-yl)-2-oxopropyl phosphate  (cytosol)
   Genes: CAJ68415_1

5. Histidinol-phosphate transaminase, EC 2.6.1.9
   L-Glutamate + 3-(Imidazol-4-yl)-2-oxopropyl phosphate → 2-Oxoglutarate + L-Histidinol phosphate  (cytosol)
   Genes: CAJ68414_1 or CAJ69388_1

6. Histidinol-phosphatase, EC 3.1.3.15
   H2O + L-Histidinol phosphate → L-Histidinol + Phosphate  (cytosol)
   Genes: CAJ67571_1 or CAJ68415_1 or CAJ69075_1

7. Histidinol dehydrogenase, EC 1.1.1.23
   H2O + L-Histidinol + 2 NAD+ → 3 H+ + L-Histidine + 2 NADH  (cytosol)
   Genes: CAJ68446_1

8. Phosphoribosylpyrophosphate synthetase, EC 2.7.6.1
   ATP + Alpha-D-Ribose 5-phosphate ⇌ AMP + H+ + 5-Phospho-alpha-D-ribose 1-diphosphate  (cytosol)
   Genes: CAJ70418_1

9. ATP phosphoribosyltransferase, EC 2.4.2.17
   ATP + 5-Phospho-alpha-D-ribose 1-diphosphate → Diphosphate + 1-(5-Phosphoribosyl)-ATP  (cytosol)
   Genes: CAJ68413_1

10. Phosphoribosyl-ATP pyrophosphatase, EC 3.6.1.31
   H2O + 1-(5-Phosphoribosyl)-ATP → H+ + Diphosphate + 1-(5-Phosphoribosyl)-AMP  (cytosol)
   Genes: CAJ68419_1

Genes: CAJ68413_1, CAJ68446_1, CAJ67571_1, CAJ68415_1, CAJ69075_1, CAJ68414_1, CAJ69388_1, CAJ68416_1, CAJ68418_1, CAJ68419_1, CAJ68417_1, CAJ70418_1

Subsystem: Histidine metabolism